One subsystem of iJN678 (SBRG/bigg_models_data), a genome-scale metabolic model of Synechocystis sp. PCC 6803: 12 reactions and 12 genes.

1. L-alanine dehydrogenase, EC 1.4.1.1
   H+ + NADH + Pyruvate + Ammonium => NAD+ + H2O + L-Alanine  (cytosplasm)
   Genes: sll1682

2. alanine racemase, EC 5.1.1.1
   L-Alanine <=> D-Alanine  (cytosplasm)
   Genes: slr0827

3. D-alanine-D-alanine ligase (reversible), EC 6.3.2.4
   ATP + 2 D-Alanine <=> ADP + H+ + Phosphate + D-Alanyl-D-alanine  (cytosplasm)
   Genes: slr1874

4. Alanyl-tRNA synthetase, EC 6.1.1.7
   ATP + L-Alanine + tRNA(Ala) => Diphosphate + AMP + L-Alanyl-tRNA(Ala)  (cytosplasm)
   Genes: sll0362

5. UDP-N-acetylmuramoyl-L-alanine synthetase, EC 6.3.2.8
   ATP + L-Alanine + UDP-N-acetylmuramate => ADP + H+ + Phosphate + UDP-N-acetylmuramoyl-L-alanine  (cytosplasm)
   Genes: slr1423

6. argininosuccinate synthase, EC 6.3.4.5
   ATP + L-Aspartate + L-Citrulline => H+ + Diphosphate + AMP + N(omega)-(L-Arginino)succinate  (cytosplasm)
   Genes: slr0585

7. argininosuccinate lyase, EC 4.3.2.1
   N(omega)-(L-Arginino)succinate <=> Fumarate + L-Arginine  (cytosplasm)
   Genes: slr1133

8. Asparaginyl-tRNA synthetase, EC 6.1.1.22
   ATP + L-Asparagine + tRNA(Asn) => Diphosphate + AMP + L-Asparaginyl-tRNA(Asn)  (cytosplasm)
   Genes: sll0495

9. aspartate 1-decarboxylase, EC 4.1.1.11
   H+ + L-Aspartate => CO2 + beta-Alanine  (cytosplasm)
   Genes: sll0892

10. aspartate kinase, irreversible, EC 2.7.2.4
   ATP + L-Aspartate => ADP + 4-Phospho-L-aspartate  (cytosplasm)
   Genes: slr0657

11. aspartate-semialdehyde dehydrogenase, irreversible, EC 1.2.1.11
   H+ + NADPH + 4-Phospho-L-aspartate => NADP+ + Phosphate + L-Aspartate 4-semialdehyde  (cytosplasm)
   Genes: slr0549

12. Aspartyl-tRNA synthetase, EC 6.1.1.12
   ATP + L-Aspartate + tRNA(Asp) => Diphosphate + AMP + L-Aspartyl-tRNA(Asp)  (cytosplasm)
   Genes: slr1720

Subsystem: Alanine, aspartate and glutamate metabolism